Nucleotide Salvage Pathway in an organism or community that the file does not name
Subsystem of C3R15 (sirno/niche_expansion_data), a genome-scale metabolic model of an organism or community that the file does not name. It holds 93 reactions and 49 genes.
The model file names no subsystems; reactions are grouped by the subsystem or pathway that their identifiers have in BiGG, VMH, KEGG or MetaCyc, so a group may be only a fragment of its pathway.

- AMP + ATP <=> 2 ADP in the cytosol. Adenylate kinase (EC 2.7.4.3), encoded by SEED_fig_6666666_289271_peg_363.
- AMP + GTP <=> ADP + GDP in the cytosol. Adentylate kinase (GTP) (EC 2.7.4.4), encoded by SEED_fig_6666666_289271_peg_2021 or SEED_fig_6666666_289271_peg_363.
- ATP => CAMP + Diphosphate in the cytosol. Adenylate cyclase (EC 4.6.1.1), encoded by SEED_fig_6666666_289271_peg_2523 or SEED_fig_6666666_289271_peg_665.
- CAMP + H2O => AMP + H+ in the cytosol. 3',5'-cyclic-nucleotide phosphodiesterase (EC 3.1.4.53), encoded by SEED_fig_6666666_289271_peg_537.
- 2 ATP + H+ => P1,P4-Bis(5'-adenosyl) tetraphosphate + Diphosphate in the cytosol. Ap4A synthetase (EC 2.7.7), encoded by SEED_fig_6666666_289271_peg_691.
- P1,P4-Bis(5'-adenosyl) tetraphosphate + H2O => 2 ADP + 2 H+ in the cytosol. Ap4A hydrolase (EC 3.6.1.41), encoded by SEED_fig_6666666_289271_peg_167 or SEED_fig_6666666_289271_peg_828.
- ATP + H+ + H2O => ITP + Ammonium in the cytosol. ATP amine hydrolysis (spontaneous) (EC 3.5.4.18), spontaneous (no gene).
- AMP + ITP <=> ADP + IDP in the cytosol. Adentylate kinase (ITP), encoded by SEED_fig_6666666_289271_peg_363.
- H2O + ITP => H+ + IDP + Phosphate in the cytosol. Nucleoside-triphosphatase (ITP) (EC 3.6.1.5), encoded by SEED_fig_6666666_289271_peg_913.
- H2O + ITP => H+ + IMP + Diphosphate in the cytosol. Nucleoside triphosphate pyrophosphorylase (itp) (EC 3.6.1.8), encoded by SEED_fig_6666666_289271_peg_1120 or SEED_fig_6666666_289271_peg_2453.
- H2O + IMP => Inosine + Phosphate in the cytosol. 5'-nucleotidase (IMP) (EC 3.1.3.5), encoded by SEED_fig_6666666_289271_peg_1671 or SEED_fig_6666666_289271_peg_242.
- Inosine + Phosphate <=> Hypoxanthine + Alpha-D-Ribose 1-phosphate in the cytosol. Purine-nucleoside phosphorylase (Inosine) (EC 2.4.2.15), encoded by SEED_fig_6666666_289271_peg_172 or SEED_fig_6666666_289271_peg_1820.
- H2O + Hypoxanthine + NAD+ => H+ + NADH + Xanthine in the cytosol. Hypoxanthine dehydrogenase (EC 1.17.1.4), encoded by SEED_fig_6666666_289271_peg_179 or (SEED_fig_6666666_289271_peg_183 and SEED_fig_6666666_289271_peg_184).
- Phosphate + Xanthosine <=> Alpha-D-Ribose 1-phosphate + Xanthine in the cytosol. Purine-nucleoside phosphorylase (Xanthosine) (EC 2.4.2.1), encoded by SEED_fig_6666666_289271_peg_172 or SEED_fig_6666666_289271_peg_1820.
- Adenosine + Phosphate <=> Adenine + Alpha-D-Ribose 1-phosphate in the cytosol. Purine-nucleoside phosphorylase (Adenosine) (EC 2.4.2.1), encoded by SEED_fig_6666666_289271_peg_172 or SEED_fig_6666666_289271_peg_1820.
- Adenine + H+ + H2O => Hypoxanthine + Ammonium in the cytosol. Adenine deaminase (EC 3.5.4.2), encoded by SEED_fig_6666666_289271_peg_1735.
- Deoxyinosine + Phosphate <=> 2-Deoxy-D-ribose 1-phosphate + Hypoxanthine in the cytosol. Purine-nucleoside phosphorylase (Deoxyinosine) (EC 2.4.2.4), encoded by SEED_fig_6666666_289271_peg_172 or SEED_fig_6666666_289271_peg_1820.
- Deoxyuridine + Phosphate <=> 2-Deoxy-D-ribose 1-phosphate + Uracil in the cytosol. Deoxyuridine phosphorylase (EC 2.4.2.4), encoded by SEED_fig_6666666_289271_peg_172.
- Deoxyadenosine + Phosphate <=> 2-Deoxy-D-ribose 1-phosphate + Adenine in the cytosol. Purine-nucleoside phosphorylase (Deoxyadenosine) (EC 2.4.2.1), encoded by SEED_fig_6666666_289271_peg_172 or SEED_fig_6666666_289271_peg_1820.
- Deoxyguanosine + Phosphate <=> 2-Deoxy-D-ribose 1-phosphate + Guanine in the cytosol. Purine-nucleoside phosphorylase (Deoxyguanosine) (EC 2.4.2.4), encoded by SEED_fig_6666666_289271_peg_172 or SEED_fig_6666666_289271_peg_1820.
- Guanine + H+ + H2O => Ammonium + Xanthine in the cytosol. Guanine deaminase (EC 3.5.4.3), encoded by SEED_fig_6666666_289271_peg_185.
- H2O + NAD+ + Xanthine => H+ + NADH + Urate in the cytosol. Xanthine dehydrogenase (EC 1.17.1.4), encoded by SEED_fig_6666666_289271_peg_179 or (SEED_fig_6666666_289271_peg_183 and SEED_fig_6666666_289271_peg_184).
- Guanosine + Phosphate <=> Guanine + Alpha-D-Ribose 1-phosphate in the cytosol. Purine-nucleoside phosphorylase (Guanosine) (EC 2.4.2.15), encoded by SEED_fig_6666666_289271_peg_172 or SEED_fig_6666666_289271_peg_1820.
- 5-Phospho-alpha-D-ribose 1-diphosphate + Uracil => Diphosphate + UMP in the cytosol. Uracil phosphoribosyltransferase (EC 2.4.2.9), encoded by SEED_fig_6666666_289271_peg_1317 or SEED_fig_6666666_289271_peg_1518 or SEED_fig_6666666_289271_peg_2881.
- H2O + UMP => Phosphate + Uridine in the cytosol. 5'-nucleotidase (UMP) (EC 3.1.3.5), encoded by SEED_fig_6666666_289271_peg_1671 or SEED_fig_6666666_289271_peg_1851 or SEED_fig_6666666_289271_peg_242 or SEED_fig_6666666_289271_peg_382.
- ATP + Uridine => ADP + H+ + UMP in the cytosol. Uridine kinase  ATPUridine (EC 2.7.1.48), encoded by SEED_fig_6666666_289271_peg_1171.
- ATP + UMP <=> ADP + UDP in the cytosol. UMP kinase (EC 2.7.4.4), encoded by SEED_fig_6666666_289271_peg_1520 or SEED_fig_6666666_289271_peg_1983 or SEED_fig_6666666_289271_peg_3165.
- GTP + Uridine => GDP + H+ + UMP in the cytosol. Uridine kinase (GTP:Uridine) (EC 2.7.1.48), encoded by SEED_fig_6666666_289271_peg_1171.
- ATP + CMP <=> ADP + CDP in the cytosol. Cytidylate kinase (CMP) (EC 2.7.4.25), encoded by SEED_fig_6666666_289271_peg_1520 or SEED_fig_6666666_289271_peg_1983.
- ATP + CDP <=> ADP + CTP in the cytosol. Nucleoside-diphosphate kinase (ATP:CDP) (EC 2.7.4.6), encoded by SEED_fig_6666666_289271_peg_1140.
- CTP + H2O => CDP + H+ + Phosphate in the cytosol. Nucleoside-triphosphatase (CTP) (EC 3.6.1.5), encoded by SEED_fig_6666666_289271_peg_913.
- CDP + H+ + Phosphoenolpyruvate => CTP + Pyruvate in the cytosol. Pyruvate kinase(4) (EC 2.7.1.40), encoded by SEED_fig_6666666_289271_peg_2736.
- CTP + H2O => CMP + H+ + Diphosphate in the cytosol. Nucleoside triphosphate pyrophosphorylase (ctp) (EC 3.6.1.8), encoded by SEED_fig_6666666_289271_peg_1120.
- CTP + Reduced thioredoxin => DCTP + H2O + Oxidized thioredoxin in the cytosol. Ribonucleoside triphosphate reductase  CTP (EC 1.17.4.2), encoded by SEED_fig_6666666_289271_peg_1755 or SEED_fig_6666666_289271_peg_2188.
- ATP + DCDP <=> ADP + DCTP in the cytosol. Nucleoside-diphosphate kinase (ATP:dCDP) (EC 2.7.4.6), encoded by SEED_fig_6666666_289271_peg_1140.
- DCTP + H2O => DCMP + H+ + Diphosphate in the cytosol. Nucleoside triphosphate pyrophosphorylase (dctp) (EC 3.6.1.65), encoded by SEED_fig_6666666_289271_peg_1120.
- ATP + DCMP <=> ADP + DCDP in the cytosol. Cytidylate kinase (dCMP) (EC 2.7.4.25), encoded by SEED_fig_6666666_289271_peg_1520.
- DCMP + H2O => Deoxycytidine + Phosphate in the cytosol. 5'-nucleotidase (dCMP) (EC 3.1.3.89), encoded by SEED_fig_6666666_289271_peg_1851 or SEED_fig_6666666_289271_peg_242.
- Deoxycytidine + H+ + H2O => Deoxyuridine + Ammonium in the cytosol. Deoxycytidine deaminase (EC 3.5.4.5), encoded by SEED_fig_6666666_289271_peg_1366.
- ATP + Deoxyuridine => ADP + DUMP + H+ in the cytosol. Deoxyuridine kinase (ATP:Deoxyuridine) (EC 2.7.1.21), encoded by SEED_fig_6666666_289271_peg_2769.
- DUMP + H2O => Deoxyuridine + Phosphate in the cytosol. 5'-nucleotidase (dUMP) (EC 3.1.3.89), encoded by SEED_fig_6666666_289271_peg_1851 or SEED_fig_6666666_289271_peg_242 or SEED_fig_6666666_289271_peg_382.
- DUMP + 5,10-Methylenetetrahydrofolate => 7,8-Dihydrofolate + DTMP in the cytosol. Thymidylate synthase (EC 2.1.1.45), encoded by SEED_fig_6666666_289271_peg_988.
- ATP + DTMP <=> ADP + DTDP in the cytosol. DTMP kinase (EC 2.7.4.9), no gene assigned.
- ATP + DTDP <=> ADP + DTTP in the cytosol. Nucleoside-diphosphate kinase (ATP:dTDP) (EC 2.7.4.6), encoded by SEED_fig_6666666_289271_peg_1140.
- DTTP + H2O => DTMP + H+ + Diphosphate in the cytosol. Nucleoside triphosphate pyrophosphorylase (dttp) (EC 3.6.1.19), encoded by SEED_fig_6666666_289271_peg_1120.
- DTMP + H2O => Phosphate + Thymidine in the cytosol. 5'-nucleotidase (dTMP) (EC 3.1.3.89), encoded by SEED_fig_6666666_289271_peg_1851 or SEED_fig_6666666_289271_peg_242 or SEED_fig_6666666_289271_peg_382.
- ATP + Thymidine => ADP + DTMP + H+ in the cytosol. Thymidine kinase (ATP:thymidine) (EC 2.7.1.21), encoded by SEED_fig_6666666_289271_peg_2769.
- ATP + DUMP <=> ADP + DUDP in the cytosol. Uridylate kinase (dUMP) (EC 2.7.4.9), encoded by SEED_fig_6666666_289271_peg_1520 or SEED_fig_6666666_289271_peg_3165.
- ATP + DUDP <=> ADP + DUTP in the cytosol. Nucleoside-diphosphate kinase (ATP:dUDP) (EC 2.7.4.6), encoded by SEED_fig_6666666_289271_peg_1140.
- DUTP + H2O => DUMP + H+ + Diphosphate in the cytosol. DUTP diphosphatase (EC 3.6.1.23), encoded by SEED_fig_6666666_289271_peg_2899.
- CDP + Reduced thioredoxin => DCDP + H2O + Oxidized thioredoxin in the cytosol. Ribonucleoside-diphosphate reductase (CDP) (EC 1.17.4.1), encoded by SEED_fig_6666666_289271_peg_1091 or SEED_fig_6666666_289271_peg_1755 or SEED_fig_6666666_289271_peg_2188 or SEED_fig_6666666_289271_peg_3120 or SEED_fig_6666666_289271_peg_96 or (SEED_fig_6666666_289271_peg_3119 and SEED_fig_6666666_289271_peg_3120).
- 2 GTP => 2 Diphosphate + Cyclic diguanosine monophosphate in the cytosol. Diguanylate cyclase, encoded by SEED_fig_6666666_289271_peg_1406 or SEED_fig_6666666_289271_peg_440 or SEED_fig_6666666_289271_peg_76.
- GTP + H+ + H2O => Ammonium + XTP in the cytosol. GTP amine hydrolysis (spontaneous), spontaneous (no gene).
- H2O + XTP => H+ + Diphosphate + Xanthosine 5'-phosphate in the cytosol. Nucleoside triphosphate pyrophosphorylase (xtp) (EC 3.6.1.66), encoded by SEED_fig_6666666_289271_peg_2453.
- H2O + Xanthosine 5'-phosphate => Phosphate + Xanthosine in the cytosol. 5'-nucleotidase (XMP) (EC 3.1.3.5), encoded by SEED_fig_6666666_289271_peg_1671 or SEED_fig_6666666_289271_peg_1851 or SEED_fig_6666666_289271_peg_242.
- H2O + 5-Phosphoguanylyl(3->5)guanosine => 2 GMP + H+ in the cytosol. Linear diguanylate phosphodiesterase, no gene assigned.
- ATP + GMP <=> ADP + GDP in the cytosol. Guanylate kinase (GMP:ATP) (EC 2.7.4.8), encoded by SEED_fig_6666666_289271_peg_2021.
- GMP + H2O => Guanosine + Phosphate in the cytosol. 5'-nucleotidase (GMP) (EC 3.1.3.5), encoded by SEED_fig_6666666_289271_peg_1671 or SEED_fig_6666666_289271_peg_1851 or SEED_fig_6666666_289271_peg_242.
- ATP + Guanosine => ADP + GMP + H+ in the cytosol. Guanosine kinase (EC 2.7.1.73), no gene assigned.
- ATP + GDP <=> ADP + GTP in the cytosol. Nucleoside-diphosphate kinase (ATP:GDP) (EC 2.7.4.6), encoded by SEED_fig_6666666_289271_peg_1140.
- ATP + UDP <=> ADP + UTP in the cytosol. Nucleoside-diphosphate kinase (ATP:UDP) (EC 2.7.4.6), encoded by SEED_fig_6666666_289271_peg_1140.
- H2O + UTP => H+ + Diphosphate + UMP in the cytosol. Nucleoside triphosphate pyrophosphorylase (utp) (EC 3.6.1.8), encoded by SEED_fig_6666666_289271_peg_1120.
- Reduced thioredoxin + UTP => DUTP + H2O + Oxidized thioredoxin in the cytosol. Ribonucleoside triphosphate reductase  UTP (EC 1.17.4.2), encoded by SEED_fig_6666666_289271_peg_1755 or SEED_fig_6666666_289271_peg_2188.
- UTP + Flavodoxin (reduced) - obsolete => DUTP + H2O + Flavodoxin (oxidized) - obsolete in the cytosol. Ribonucleoside-triphosphate reductase (UTP) (flavodoxin), no gene assigned.
- ATP + H+ + Nicotinate D-ribonucleotide <=> Deamino-NAD+ + Diphosphate in the cytosol. Nicotinate-nucleotide adenylyltransferase (EC 2.7.7.18), encoded by SEED_fig_6666666_289271_peg_2022.
- CMP + H2O => Cytidine + Phosphate in the cytosol. 5'-nucleotidase (CMP) (EC 3.1.3.91), encoded by SEED_fig_6666666_289271_peg_1671 or SEED_fig_6666666_289271_peg_1851 or SEED_fig_6666666_289271_peg_242.
- Cytidine + H+ + H2O => Ammonium + Uridine in the cytosol. Cytidine deaminase (EC 3.5.4.5), encoded by SEED_fig_6666666_289271_peg_1366.
- ATP + Cytidine => ADP + CMP + H+ in the cytosol. ATP:cytidine 5'-phosphotransferase (EC 2.7.1.48), encoded by SEED_fig_6666666_289271_peg_1171.
- Cytidine + GTP => CMP + GDP + H+ in the cytosol. Cytidine kinase (GTP) (EC 2.7.1.48), encoded by SEED_fig_6666666_289271_peg_1171.
- AMP + H2O => Adenosine + Phosphate in the cytosol. 5'-nucleotidase (AMP) (EC 3.1.3.5), encoded by SEED_fig_6666666_289271_peg_1671 or SEED_fig_6666666_289271_peg_1851 or SEED_fig_6666666_289271_peg_242.
- Adenosine + ATP => ADP + AMP + H+ in the cytosol. Adenosine kinase (EC 2.7.1.74), encoded by SEED_fig_6666666_289271_peg_2743 or SEED_fig_6666666_289271_peg_363 or SEED_fig_6666666_289271_peg_976.
- GTP + H2O => GDP + H+ + Phosphate in the cytosol. Nucleoside-triphosphatase (GTP) (EC 3.6.5.6), encoded by SEED_fig_6666666_289271_peg_913.
- GTP + H2O => GMP + H+ + Diphosphate in the cytosol. Nucleoside triphosphate pyrophosphorylase (gtp) (EC 3.6.1.8), encoded by SEED_fig_6666666_289271_peg_1120.
- ATP + H2O => AMP + H+ + Diphosphate in the cytosol. Nucleoside triphosphate pyrophosphorylase (atp) (EC 3.6.1.8), encoded by SEED_fig_6666666_289271_peg_1120.
- H+ + Phosphoenolpyruvate + UDP => Pyruvate + UTP in the cytosol. Pyruvate kinase(2) (EC 2.7.1.40), encoded by SEED_fig_6666666_289271_peg_2736.
- GDP + H+ + Phosphoenolpyruvate => GTP + Pyruvate in the cytosol. Pyruvate kinase(3) (EC 2.7.1.40), encoded by SEED_fig_6666666_289271_peg_2736.
- ADP + Reduced thioredoxin => DADP + H2O + Oxidized thioredoxin in the cytosol. Ribonucleoside-diphosphate reductase (ADP) (EC 1.17.4.1), encoded by SEED_fig_6666666_289271_peg_1091 or SEED_fig_6666666_289271_peg_1755 or SEED_fig_6666666_289271_peg_2188 or SEED_fig_6666666_289271_peg_3120 or SEED_fig_6666666_289271_peg_96 or (SEED_fig_6666666_289271_peg_3119 and SEED_fig_6666666_289271_peg_3120).
- ATP + DAMP <=> ADP + DADP in the cytosol. Deoxyadenylate kinase (EC 2.7.4.3), encoded by SEED_fig_6666666_289271_peg_1107 or SEED_fig_6666666_289271_peg_363.
- ATP + DADP <=> ADP + DATP in the cytosol. Nucleoside-diphosphate kinase (ATP:dADP) (EC 2.7.4.6), encoded by SEED_fig_6666666_289271_peg_1140.
- DATP + H+ + H2O => DITP + Ammonium in the cytosol. DATP amine hydrolysis (spontaneous), spontaneous (no gene).
- DITP + H2O => DIMP + H+ + Diphosphate in the cytosol. Nucleoside triphosphate pyrophosphorylase (ditp) (EC 3.6.1.66), encoded by SEED_fig_6666666_289271_peg_1120 or SEED_fig_6666666_289271_peg_2453.
- DIMP + H2O => Deoxyinosine + Phosphate in the cytosol. 5'-nucleotidase (dIMP), no gene assigned.
- DATP + H2O => DAMP + H+ + Diphosphate in the cytosol. Nucleoside triphosphate pyrophosphorylase (datp) (EC 3.6.1.19), encoded by SEED_fig_6666666_289271_peg_1120.
- DAMP + H2O => Deoxyadenosine + Phosphate in the cytosol. 5'-nucleotidase (dAMP) (EC 3.1.3.89), encoded by SEED_fig_6666666_289271_peg_1851 or SEED_fig_6666666_289271_peg_242.
- GDP + Reduced thioredoxin => DGDP + H2O + Oxidized thioredoxin in the cytosol. Ribonucleoside-diphosphate reductase (GDP) (EC 1.17.4.1), encoded by SEED_fig_6666666_289271_peg_1091 or SEED_fig_6666666_289271_peg_1755 or SEED_fig_6666666_289271_peg_2188 or SEED_fig_6666666_289271_peg_3120 or SEED_fig_6666666_289271_peg_96 or (SEED_fig_6666666_289271_peg_3119 and SEED_fig_6666666_289271_peg_3120).
- ATP + DGMP <=> ADP + DGDP in the cytosol. Deoxyguanylate kinase (dGMP:ATP) (EC 2.7.4.8), encoded by SEED_fig_6666666_289271_peg_2021.
- ATP + DGDP <=> ADP + DGTP in the cytosol. Nucleoside-diphosphate kinase (ATP:dGDP) (EC 2.7.4.6), encoded by SEED_fig_6666666_289271_peg_1140.
- DGTP + H2O => DGMP + H+ + Diphosphate in the cytosol. Nucleoside triphosphate pyrophosphorylase (dgtp) (EC 3.6.1.19), encoded by SEED_fig_6666666_289271_peg_1120.
- DGMP + H2O => Deoxyguanosine + Phosphate in the cytosol. 5'-nucleotidase (dGMP) (EC 3.1.3.89), encoded by SEED_fig_6666666_289271_peg_1851 or SEED_fig_6666666_289271_peg_242.
- DGTP + H2O => Deoxyguanosine + Inorganic triphosphate in the cytosol. Nucleoside triphosphate tripolyhydrolase (EC 3.1.5.1), encoded by SEED_fig_6666666_289271_peg_3126.
- Reduced thioredoxin + UDP => DUDP + H2O + Oxidized thioredoxin in the cytosol. Ribonucleoside-diphosphate reductase (UDP) (EC 1.17.4.1), encoded by SEED_fig_6666666_289271_peg_1091 or SEED_fig_6666666_289271_peg_1755 or SEED_fig_6666666_289271_peg_2188 or SEED_fig_6666666_289271_peg_3120 or SEED_fig_6666666_289271_peg_96 or (SEED_fig_6666666_289271_peg_3119 and SEED_fig_6666666_289271_peg_3120).
- ATP + Reduced thioredoxin => DATP + H2O + Oxidized thioredoxin in the cytosol. Ribonucleoside triphosphate reductase  ATP (EC 1.17.4.2), encoded by SEED_fig_6666666_289271_peg_1755 or SEED_fig_6666666_289271_peg_2188.
- GTP + Reduced thioredoxin => DGTP + H2O + Oxidized thioredoxin in the cytosol. Ribonucleoside triphosphate reductase  GTP (EC 1.17.4.2), encoded by SEED_fig_6666666_289271_peg_1755 or SEED_fig_6666666_289271_peg_2188.